Phenylalanine, tyrosine and tryptophan biosynthesis in Homo sapiens
Subsystem of SR (SysBioChalmers/EnzymeConstrained_humanModels), a genome-scale metabolic model of Homo sapiens. It holds 56 reactions and 49 genes.

- O2 + tryptophan → L-formylkynurenine in the cytosol. HMR_4214 (EC 1.13.11.11, 1.13.11.52), encoded by IDO1. PMID 10564724, 446865, 7514170.
- H2O + L-formylkynurenine → formate + H+ + kynurenine in the cytosol. HMR_4216 (EC 3.5.1.49, 3.5.1.9), encoded by AFMID.
- 4-hydroxy-2-quinolinecarboxylic acid + glutamate + H2O ⇌ AKG + kynurenine in the cytosol. HMR_4222 (EC 2.6.1.7), encoded by AADAT or KYAT3 or KYAT1. PMID 10756023.
- 3-hydroxy-L-kynurenine + AKG → 4-(2-amino-3-hydroxyphenyl)-2,4-dioxobutanoate + glutamate in the cytosol. HMR_4244 (EC 2.6.1.7), encoded by AADAT or KYAT3 or KYAT1. PMID 1017797.
- 3-hydroxy-L-kynurenine + AKG ⇌ glutamate + H2O + xanthurenate in the cytosol. HMR_4246 (EC 2.6.1.7), encoded by AADAT or KYAT3 or KYAT1. PMID 10559215, 8908429.
- AKG + phenylalanine ⇌ glutamate + phenylpyruvate in the cytosol. HMR_6725 (EC 2.6.1.1, 2.6.1.5, 2.6.1.57), encoded by GOT1 or GOT2.
- AKG + tyrosine → 4-hydroxyphenylpyruvate + glutamate in the cytosol. HMR_6768 (EC 2.6.1.1, 2.6.1.5, 2.6.1.57), encoded by GOT1 or GOT2. PMID 15865, 3207426, 4396841, 7719646, 7999802.
- H2O + L-formylkynurenine → alanine + formylanthranilate + H+ in the cytosol. HMR_4218 (EC 3.7.1.3), encoded by KYNU. PMID 11354681, 162555, 17334708, 1772066.
- formylanthranilate + H2O → anthranilate + formate + H+ in the cytosol. HMR_4219 (EC 3.5.1.9), encoded by AFMID. PMID 4140137, 4190298.
- glutaryl-CoA + H+ + ubiquinone → CO2 + crotonyl-CoA + ubiquinol in the mitochondria. HMR_4242 (EC 1.3.8.6), encoded by GCDH. PMID 3081514.
- FAD + glutaryl-CoA + H+ → CO2 + crotonyl-CoA + FADH2 in the mitochondria. HMR_4243 (EC 1.3.8.6), encoded by GCDH.
- H+ + tryptophan → CO2 + tryptamine in the cytosol. HMR_6707 (EC 4.1.1.28), encoded by DDC.
- H2O + O2 + tryptamine → H+ + H2O2 + indole-3-acetaldehyde + NH3 in the cytosol. HMR_6713 (EC 1.4.3.4, 1.4.3.22), encoded by AOC1.
- H2O + indole-3-acetaldehyde + NAD+ → 2 H+ + indoleacetate + NADH in the cytosol. HMR_6714 (EC 1.2.1.3), encoded by ALDH3A2 or ALDH1B1 or ALDH9A1.
- 5-hydroxy-L-tryptophan + O2 → 5-hydroxy-N-formylkynurenine in the cytosol. HMR_6716 (EC 1.13.11.52), encoded by IDO1.
- 5-hydroxy-N-formylkynurenine + H2O → 5-hydroxykynurenine + formate + H+ in the cytosol. HMR_6717 (EC 3.5.1.9), encoded by AFMID.
- H2O + salsolinol ⇌ acetaldehyde + dopamine in the cytosol. HMR_6734, no gene assigned. PMID 8891913, 10556560.
- dopamine + H2O + O2 → 3,4-dihydroxyphenylacetaldehyde + H+ + H2O2 + NH3 in the cytosol. HMR_6758 (EC 1.4.3.4, 1.4.3.6, 1.4.3.21, 1.4.3.22), encoded by AOC3 or AOC2.
- 3,4-dihydroxyphenylacetaldehyde + H2O + NAD+ → 3,4-dihydroxyphenylacetate + 2 H+ + NADH in the cytosol. HMR_6760 (EC 1.2.1.5), encoded by ALDH1A3.
- 3,4-dihydroxyphenylacetate + SAM → H+ + homovanillate + SAH in the cytosol. HMR_6762 (EC 2.1.1.6), encoded by COMT or LRRC51.
- 3,4-dihydroxyphenylacetaldehyde + H2O + NADP+ → 3,4-dihydroxyphenylacetate + 2 H+ + NADPH in the cytosol. HMR_6761 (EC 1.2.1.5), encoded by ALDH1A3.
- dopamine + SAM → 3-methoxytyramine + H+ + SAH in the cytosol. HMR_6763 (EC 2.1.1.6), encoded by COMT or LRRC51.
- dopamine + H2O2 → dopamine-O-quinone + 2 H2O in the cytosol. HMR_6808 (EC 1.11.1.7), encoded by PRDX6. PMID 9164836.
- 5-S-glutathionyl-dopamine ⇌ dopamine-O-quinone + GSH in the cytosol. HMR_6811 (EC 2.5.1.18), encoded by MGST1 or GSTO2 or GSTP1 or MGST2 or GSTZ1 or GSTM1 or MGST3 or GSTO1 or GSTM4 or GSTA4 or GSTK1 or GSTM2. PMID 9164836, 10903891.
- dopamine-O-quinone + H2O2 → dopaminochrome + H+ + 2 H2O in the cytosol. HMR_6813 (EC 1.11.1.7, 1.11.1.8, 1.11.2.2), encoded by TPO or PRDX6.
- dopaminochrome + H+ + NADPH ⇌ leukoaminochrome + NADP+ in the cytosol. HMR_6817 (EC 1.6.5.5), encoded by CRYZ. PMID 9164836.
- 5-S-glutathionyl-L-dopa ⇌ GSH + L-dopaquinone in the cytosol. HMR_6883 (EC 2.5.1.18), encoded by MGST1 or GSTO2 or GSTP1 or MGST2 or GSTZ1 or GSTM1 or MGST3 or GSTO1 or GSTM4 or GSTA4 or GSTK1 or GSTM2. PMID 10903891.
- 2-carboxy-2,3-dihydro-5,6-dihydroxyindole + L-dopaquinone ⇌ L-dopa + L-dopachrome in the cytosol. HMR 6876, no gene assigned. PMID 11744399.
- L-dopa + SAM → 3-O-methyldopa + H+ + SAH in the cytosol. HMR_6730 (EC 2.1.1.6), encoded by COMT or LRRC51. PMID 12075857.
- salsolinol + SAM → H+ + N-methylsalsolinol + SAH in the cytosol. HMR_6736 (EC 2.1.1.6), encoded by COMT or LRRC51. PMID 10556560, 8891913.
- adrenaline + SAM → H+ + L-metanephrine + SAH in the cytosol. HMR_6746 (EC 2.1.1.6), encoded by COMT or LRRC51.
- H2O + L-metanephrine + O2 → 3-methoxy-4-hydroxyphenylglycolaldehyde + H2O2 + methylamine in the cytosol. L-Metanephrine:Oxygen Oxidoreductase (Deaminating) (Flavin-Containing) (EC 1.4.3.4), encoded by MAOB.
- 3-methoxy-4-hydroxyphenylglycolaldehyde + H2O + NAD+ → 2 H+ + NADH + vanillylmandelate in the cytosol. HMR_6748 (EC 1.2.1.5), encoded by ALDH1A3. PMID 17379813, 18621017.
- 3,4-dihydroxymandelate + SAM ⇌ H+ + SAH + vanillylmandelate in the cytosol. Catechol O-Methyltransferase (EC 2.1.1.6), encoded by COMT or LRRC51.
- 3-methoxy-4-hydroxyphenylglycolaldehyde + H2O + NADP+ → 2 H+ + NADPH + vanillylmandelate in the cytosol. HMR_6749 (EC 1.2.1.5), encoded by ALDH1A3. PMID 17379813, 18621017.
- noradrenaline + SAM → H+ + normetanephrine + SAH in the cytosol. HMR_6750 (EC 2.1.1.6), encoded by COMT or LRRC51.
- 3,4-dihydroxymandelaldehyde + H+ + NADH ⇌ 3,4-dihydroxyphenylethyleneglycol + NAD+ in the cytosol. HMR_6756 (EC 1.1.1.1), encoded by ADH5.
- homogentisate + O2 → 4-maleylacetoacetate + H+ in the cytosol. HMR_6774 (EC 1.13.11.5), encoded by HGD. PMID 7705358, 9244427.
- 4-maleylacetoacetate → fumarylacetoacetate in the cytosol. HMR_6776 (EC 5.2.1.2), encoded by GSTZ1.
- fumarylacetoacetate + H2O → acetoacetate + fumarate + H+ in the cytosol. HMR_6778 (EC 3.7.1.2), encoded by FAH. PMID 8364576.
- H2O + O2 + tyramine → 4-hydroxyphenylacetaldehyde + H+ + H2O2 + NH3 in the cytosol. HMR_6789 (EC 1.4.3.4, 1.4.3.21), encoded by AOC3 or AOC2.
- 4-hydroxyphenylacetaldehyde + H2O + NAD+ → 4-hydroxyphenylacetate + 2 H+ + NADH in the cytosol. HMR_6790 (EC 1.2.1.5), encoded by ALDH1A3.
- 4-hydroxyphenylacetaldehyde + H2O + NADP+ → 4-hydroxyphenylacetate + 2 H+ + NADPH in the cytosol. HMR_6791 (EC 1.2.1.5), encoded by ALDH1A3.
- 3,5,3-triiodothyronine-4-sulfate + H2O → H+ + reverse triiodthyronine + sulfate in the cytosol. Steryl-Sulfatase (EC 3.1.6.2), encoded by STS. PMID 3988241, 8767510, 2765556, 7263841, 11861502.
- 3,3-diiodo-L-thyronine + iodide + NADP+ ⇌ NADPH + reverse triiodthyronine in the cytosol. Thyroxine 5'-Deiodinase (EC 1.97.1.10), encoded by DIO2.
- 3,5-diiodo-L-thyronine + NADPH ⇌ 3-monoiodo-L-thyronine + iodide + NADP+ in the endoplasmic reticulum. HMR_6849 (EC 1.97.1.10), encoded by DIO2.
- 3,5-diiodo-L-thyronine + iodide + NADP+ ⇌ NADPH + triiodothyronine in the endoplasmic reticulum. HMR_6841 (EC 1.97.1.10), encoded by DIO2.
- O2 + phenylalanine → 2-phenylacetamide + CO2 + H2O in the cytosol. L-Phenylalanine:Oxygen Oxidoreductase (Decarboxylating) (EC 1.11.1.7), encoded by PRDX6.
- 3,3-diiodo-L-thyronine + iodide + NADP+ ⇌ NADPH + triiodothyronine in the cytosol. Thyroxine 5'-Deiodinase (EC 1.97.1.10, 1.97.1.11), encoded by DIO2.
- iodide + NADP+ + triiodothyronine ⇌ NADPH + thyroxine in the cytosol. L-Thyroxine Iodohydrolase (Reducing) (EC 1.97.1.10), encoded by DIO2.
- 3,3-diiodo-L-thyronine + PAPS → 3,3-diiodo-L-thyronine-4-O-sulfate + H+ + PAP in the cytosol. HMR_6829 (EC 2.8.2.-), encoded by NDST1 or UST or CHST10 or HS6ST1 or HS2ST1 or NDST2 or HS6ST2 or CHST2. PMID 10199779, 9463486, 8767510, 11397879, 12039030.
- 3,3-diiodo-L-thyronine-4-O-sulfate + H2O → 3,3-diiodo-L-thyronine + H+ + sulfate in the cytosol. HMR_6831 (EC 3.1.6.2), encoded by STS. PMID 8767510, 2765556, 7263841, 11861502, 3988241.
- 3,5-diiodo-L-thyronine + PAPS → 3,5-diiodo-L-thyronine-4-O-sulfate + H+ + PAP in the cytosol. HMR 6844 (EC 2.8.2.-), encoded by SULT1B1. PMID 10199779, 9463486, 8767510, 11397879, 12039030.
- 3,5-diiodo-L-thyronine-4-O-sulfate + H2O → 3,5-diiodo-L-thyronine + H+ + sulfate in the cytosol. HMR_6845 (EC 3.1.6.2), encoded by STS. PMID 3988241, 8767510, 2765556, 7263841, 11861502.
- 3-monoiodo-L-thyronine + PAPS → 3-monoiodo-L-thyronine-4-O-sulfate + H+ + PAP in the cytosol. HMR 6850 (EC 2.8.2.-), encoded by SULT1B1. PMID 10199779, 9463486, 8767510, 11397879, 12039030.
- 3-monoiodo-L-thyronine-4-O-sulfate + H2O → 3-monoiodo-L-thyronine + H+ + sulfate in the cytosol. HMR_6851 (EC 3.1.6.2), encoded by STS. PMID 3988241, 8767510, 2765556, 7263841, 11861502.

Genes: IDO1, AFMID, KYNU, AADAT, KYAT3, KYAT1, GCDH, DDC, AOC1, ALDH3A2, ALDH1B1, ALDH9A1, GOT1, GOT2, COMT, LRRC51, MAOB, ALDH1A3, ADH5, AOC3, AOC2, HGD, GSTZ1, FAH, PRDX6, MGST1, GSTO2, GSTP1, MGST2, GSTM1, MGST3, GSTO1, GSTM4, GSTA4, GSTK1, GSTM2, TPO, CRYZ, DIO2, NDST1, UST, CHST10, HS6ST1, HS2ST1, NDST2, HS6ST2, CHST2, STS, SULT1B1